Organism: Mus musculus
Category: Metabolic
Propagated by homology from PW020896

## Reactions among these elements
1. Dihydroxyacetone phosphate + NADH => Glycerol 3-phosphate + NAD; catalyst: Glycerol-3-phosphate dehydrogenase [NAD(+)], cytoplasmic (Gpd1)
2. Docosanoyl-CoA + Glycerol 3-phosphate => Coenzyme A + LysoPA(22:0/0:0); catalyst: Glycerol-3-phosphate acyltransferase (Gpam)
3. LysoPA(22:0/0:0) + Eicosapentaenoyl-CoA => Coenzyme A + PA(22:0/20:5(5Z,8Z,11Z,14Z,17Z)); catalyst: 1-Acyl-sn-glycerol-3-phosphate acyltransferase
4. PA(22:0/20:5(5Z,8Z,11Z,14Z,17Z)) + Water => DG(22:0/20:5(5Z,8Z,11Z,14Z,17Z)/0:0) + Phosphate; catalyst: Phosphatidate phosphatase
5. DG(22:0/20:5(5Z,8Z,11Z,14Z,17Z)/0:0) + Osbondoyl-CoA => TG(22:0/20:5(5Z,8Z,11Z,14Z,17Z)/22:5(4Z,7Z,10Z,13Z,16Z)) + Coenzyme A; catalyst: Diacylglycerol O-acyltransferase

## Proteins
Glycerol-3-phosphate dehydrogenase [NAD(+)], cytoplasmic (Gpd1, P13707)

## Metabolites
Coenzyme A; DG(22:0/20:5(5Z,8Z,11Z,14Z,17Z)/0:0); Dihydroxyacetone phosphate; Docosanoyl-CoA; Eicosapentaenoyl-CoA; Glycerol 3-phosphate; Hydrogen Ion; LysoPA(22:0/0:0); NAD; NADH; Osbondoyl-CoA; PA(22:0/20:5(5Z,8Z,11Z,14Z,17Z)); Phosphate; TG(22:0/20:5(5Z,8Z,11Z,14Z,17Z)/22:5(4Z,7Z,10Z,13Z,16Z)); Water

## Summary
A triglyceride (TG, triacylglycerol, TAG, or triacylglyceride) is an ester derived from glycerol and three fatty acids. Triglycerides are the main constituents of body fat in humans and other animals, as well as vegetable fat. They are also present in the blood to enable the bidirectional transference of adipose fat and blood glucose from the liver, and are a major component of human skin oils. (Wikipedia) De novo biosynthesis of triglycerides is also known as the phosphatidic acid pathway, and it is mainly associated with the liver and adipose tissue. All membrane-localized enzymes are coloured dark green in the image. First, dihydroxyacetone phosphate (or glycerone phosphate) from glycolysis is used by the cytosolic enzyme glycerol-3-phosphate dehydrogenase [NAD(+)] to synthesize sn-glycerol 3-phosphate. Second, the mitochondrial outer membrane enzyme glycerol-3-phosphate acyltransferase esterifies an acyl-group to the sn-1 position of sn-glycerol 3-phosphate to form 1-acyl-sn-glycerol 3-phosphate (lysophosphatidic acid or LPA). The next three steps are localized to the endoplasmic reticulum membrane. The enzyme 1-acyl-sn-glycerol-3-phosphate acyltransferase converts LPA into phosphatidic acid (1,2-diacyl-sn-glycerol 3-phosphate) by esterifying an acyl-group to the sn-2 position of the glycerol backbone. Next, magnesium-dependent phosphatidate phosphatase catalyzes the conversion of phosphatidic acid into diacylglycerol. Last, the enzyme diacylglycerol O-acyltransferase synthesizes triacylglycerol from diacylglycerol and a fatty acyl-CoA.

Pathway: De Novo Triacylglycerol Biosynthesis TG(22:0/20:5(5Z,8Z,11Z,14Z,17Z)/22:5(4Z,7Z,10Z,13Z,16Z)) (PW136053)